Histidine metabolism in an organism or community that the file does not name
Subsystem of iCyc792 (Fxe/biomodels), a genome-scale metabolic model of an organism or community that the file does not name. It holds 11 reactions and 11 genes.
The model file names no subsystems; reactions are grouped by the subsystem or pathway that their identifiers have in BiGG, VMH, KEGG or MetaCyc, so a group may be only a fragment of its pathway.

reaction | equation | compartment | EC | gene rule | PMID
rxn00789: 1-(5-Phospho-D-ribosyl)-ATP:pyrophosphate phosphoribosyl-transferase | ATP + PRPP → PPi + Phosphoribosyl-ATP | cytosol | 2.4.2.17 | PCC7424_5072 and PCC7424_0509 | -
rxn02834: Phosphoribosyl-ATP pyrophosphohydrolase | H2O + Phosphoribosyl-ATP → H+ + PPi + Phosphoribosyl-AMP | cytosol | 3.6.1.31 | PCC7424_2968 | -
rxn02835: 1-(5-phospho-D-ribosyl)-AMP 1,6-hydrolase | H2O + H+ + Phosphoribosyl-AMP → phosphoribosylformiminoaicar-phosphate | cytosol | 3.5.4.19 | PCC7424_2968 | -
rxn03175: N-(5'-Phospho-D-ribosylformimino)-5-amino-1- | phosphoribosylformiminoaicar-phosphate → phosphoribulosylformimino-AICAR-phosphate | cytosol | 5.3.1.16 | PCC7424_4950 | -
rxn03135: Imidazole-glycerol-3-phosphate synthase | L-Glutamine + phosphoribulosylformimino-AICAR-phosphate → L-Glutamate + H+ + D-erythro-imidazol-glycerol-phosphate + AICAR | cytosol | 2.4.2.-, 4.1.3.-, 4.3.2.10 | PCC7424_1555 and PCC7424_3570 | -
rxn02320: 5-Amino-2-oxopentanoate:2-oxoglutarate aminotransferase | L-Glutamate + imidazole acetol-phosphate → 2-Oxoglutarate + H+ + L-histidinol-phosphate | cytosol | 2.6.1.9 | PCC7424_4240 | -
rxn02160: L-Histidinol-phosphate phosphohydrolase | H2O + L-histidinol-phosphate → H+ + Phosphate + L-Histidinol | cytosol | 3.1.3.15 | PCC7424_0429 | -
rxn02159: L-Histidinol:NAD+ oxidoreductase | NAD + L-Histidinol ⇌ NADH + H+ + L-Histidinal | cytosol | 1.1.1.23 | PCC7424_2689 or PCC7424_0738 | -
rxn00863: L-Histidinal:NAD+ oxidoreductase | H2O + NAD + L-Histidinal → NADH + 2 H+ + L-Histidine | cytosol | 1.1.1.23 | PCC7424_2689 or PCC7424_0738 | -
rxn02473: D-erythro-1-(Imidazol-4-yl)glycerol 3-phosphate hydro-lyase | H+ + D-erythro-imidazol-glycerol-phosphate → H2O + imidazole acetol-phosphate | cytosol | 4.2.1.19 | PCC7424_0429 | -
rxn00376: N-Formyl-L-aspartate amidohydrolase | H2O + N-Formyl-L-aspartate ⇌ L-Aspartate + Formate | cytosol | 3.5.1.15 | PCC7424_3769 | -

Genes: PCC7424_5072, PCC7424_0509, PCC7424_2689, PCC7424_0738, PCC7424_0429, PCC7424_4240, PCC7424_2968, PCC7424_4950, PCC7424_1555, PCC7424_3570, PCC7424_3769